Intracellular demand in Escherichia coli str. K-12 substr. MG1655
Subsystem of model_glucose_p_val_ethanol (bioasp/seed2lp), a genome-scale metabolic model of Escherichia coli str. K-12 substr. MG1655. It holds 6 reactions.
The model file names no subsystems; reactions are grouped by the subsystem or pathway that their identifiers have in BiGG, VMH, KEGG or MetaCyc, so a group may be only a fragment of its pathway.

Boundary reactions, cytosol, leaves the system: P-Cresol; 5'-deoxyribose; Aminoacetaldehyde; S-Adenosyl-4-methylthio-2-oxobutanoate; (2R,4S)-2-methyl-2,3,3,4-tetrahydroxytetrahydrofuran; Oxamate.